Reactions with no subsystem in an organism or community that the file does not name (part 7 of 10)
Subsystem of Recon 2.2 (macsbio/efmviz), a genome-scale metabolic model of an organism or community that the file does not name. It holds 1198 reactions and 174 genes.

787. oxidation of simvastatin to 6''-beta-hydroxy simvastatin, EC 1.14.13.-, 1.14.14.1
   simvastatin lactone form => 6'-beta-hydroxy simvastatin lactone  (endoplasmic reticulum)
   Genes: HGNC:2622 or HGNC:2625 or HGNC:2637 or HGNC:2638
   Evidence: PMID 9321523, 15998357, 9217719, 20962060
   Note: NOTES: CYP3A4 exhibited higher affinity (> 3 fold) for Simvastatin than CYP3A5 (PMID: 9321523). Both the lactone and acid forms of simvastatin and its close structural analogue lovastatin markedly inhibited CYP2C8 activity (PMID: 15998357). CYP2D6 gene product may also metabolize simvastatin (PMID: 9217719). Additionally, bacterial CYP102A1 has been shown to produce human simvastatin and lovastatin metabolites like 6beta-hydroxy and 6''-exomethylene metabolites (PMID: 20962060).

788. 6HSMVitr
   6'-beta-hydroxy simvastatin lactone [endoplasmic reticulum] => 6'-beta-hydroxy simvastatin lactone [cytoplasm]

789. 6HSMVitr
   6'-beta-hydroxy simvastatin lactone [cytoplasm] => 6'-beta-hydroxy simvastatin lactone [endoplasmic reticulum]

790. conversion of lactone form of 6''-exomethylene-lovastatin to acid form, EC 3.1.1.2
   6'-exomethylene-lovastatin lactone form => 6'-exomethylene-lovastatin-acid form  (cytoplasm)
   Genes: HGNC:9206
   Evidence: PMID 1929403
   Note: NOTES: lovastatin is a pro-drug and is converted from its lactone form to its active open acid form by esterases. Bulky drug substrates such as lovastatin, spironolactone, and canrenone were hydrolyzed only by PON3. This active form of lovastatin, i.e., hydroxy acid is the potent inhibitor of HMG-CoA reductase (E.C. 1.1.1.34), there by, inhibiting cholesterol biosynthesis (PMID: 1929403).

791. release of 6''-exomethylene-lovastatin-acid form into bile
   6'-exomethylene-lovastatin-acid form [cytoplasm] => 6'-exomethylene-lovastatin-acid form [extracellular space]
   Genes: HGNC:40
   Note: NOTES: for biliary excretion

792. 6MELVACIDitr
   6'-exomethylene-lovastatin-acid form [cytoplasm] => 6'-exomethylene-lovastatin-acid form [endoplasmic reticulum]

793. 6MELVACIDitr
   6'-exomethylene-lovastatin-acid form [endoplasmic reticulum] => 6'-exomethylene-lovastatin-acid form [cytoplasm]

794. uptake of 6''-exomethylene-lovastatin by hepatocytes
   6'-exomethylene-lovastatin lactone form [extracellular space] => 6'-exomethylene-lovastatin lactone form [cytoplasm]

795. uptake of 6''-exomethylene-lovastatin by hepatocytes
   6'-exomethylene-lovastatin lactone form [cytoplasm] => 6'-exomethylene-lovastatin lactone form [extracellular space]

796. 6MELVSTitr
   6'-exomethylene-lovastatin lactone form [cytoplasm] => 6'-exomethylene-lovastatin lactone form [endoplasmic reticulum]

797. 6MELVSTitr
   6'-exomethylene-lovastatin lactone form [endoplasmic reticulum] => 6'-exomethylene-lovastatin lactone form [cytoplasm]

798. oxidation of simvastatin to 6''-exomethylene lactone form, EC 1.14.13.-, 1.14.14.1
   simvastatin lactone form => 6'-exomethylene-simvastatin-lactone form  (endoplasmic reticulum)
   Genes: HGNC:2622 or HGNC:2625 or HGNC:2637 or HGNC:2638
   Evidence: PMID 9321523, 15998357, 9217719, 20962060
   Note: NOTES: CYP3A4 exhibited higher affinity (> 3 fold) for Simvastatin than CYP3A5 (PMID: 9321523). Both the lactone and acid forms of simvastatin and its close structural analogue lovastatin markedly inhibited CYP2C8 activity (PMID: 15998357). CYP2D6 gene product may also metabolize simvastatin (PMID: 9217719). Additionally, bacterial CYP102A1 has been shown to produce human simvastatin and lovastatin metabolites like 6beta-hydroxy and 6''-exomethylene metabolites (PMID: 20962060). One water molecule added to product side for element balance.

799. oxidation of fluvastatin to 6-hydroxy-fluvastatin in hepatocytes, EC 1.14.13.-
   fluvastatin => 6-hydroxy-fluvastatin  (endoplasmic reticulum)
   Genes: HGNC:2623
   Note: NOTES: In vitro metabolism studies, using human liver microsomal preparations, have demonstrated that fluvastatin is metabolised to 3 primary metabolites, 5-hydroxy-fluvastatin, 6-hydroxy-fluvastatin and N-desisopropyl-fluvastatin. Main enzymes involved are CYP2C9, CYP3A4, and CYP2C8. The most relevant enzyme for in vivo metabolic clearance of fluvastatin is predicted to be CYP2C9, because it is the only one forming all three metabolites found in vivo.

800. 6OHFVSitr
   6-hydroxy-fluvastatin [endoplasmic reticulum] => 6-hydroxy-fluvastatin [cytoplasm]

801. efflux of 6-hydroxy-fluvastatin into bile for excretion into faeces
   6-hydroxy-fluvastatin [cytoplasm] => 6-hydroxy-fluvastatin [extracellular space]
   Note: NOTES: exact ABC transporter not known, but active transport is involved. Biliary transport system involves ATP dependant transporters. Fluvastatin and its major metabolites are eliminated  primarily via the bile and recovered in the faeces, with 92 _x001A_ 10% of a 10mg oral radiolabelled fluvastatin dose being excreted in the faeces and 4.9 _x001A_ 1.6% in the urine. The predominant metabolites detected in the faeces after single and multiple oral doses were 5-hydroxy-fluvastatin, 6-hydroxy-fluvastatin and des-isopropyl-fluvastatin.

802. 6OHFVSitr
   6-hydroxy-fluvastatin [cytoplasm] => 6-hydroxy-fluvastatin [endoplasmic reticulum]

803. excretion of 7-alpha-OH-gliclazide into bile
   7-alpha-OH-gliclazide [cytoplasm] => 7-alpha-OH-gliclazide [extracellular space]
   Note: NOTES: Gliclazide is extensively metabolized by the liver; its metabolites are excreted in both urine (60-70%) and feces (10-20%). Gliclazide undergoes extensive hepatic metabolic biotransformation to give seven inactive metabolites. These metabolites are excreted in urine and feces.

804. excretion of 7-alpha-OH-gliclazide into hepatic vein
   7-alpha-OH-gliclazide [extracellular space] => 7-alpha-OH-gliclazide [cytoplasm]

805. excretion of 7-alpha-OH-gliclazide into hepatic vein
   7-alpha-OH-gliclazide [cytoplasm] => 7-alpha-OH-gliclazide [extracellular space]

806. 7AHGLZitr
   7-alpha-OH-gliclazide [cytoplasm] => 7-alpha-OH-gliclazide [endoplasmic reticulum]

807. 7AHGLZitr
   7-alpha-OH-gliclazide [endoplasmic reticulum] => 7-alpha-OH-gliclazide [cytoplasm]

808. oxidation of gliclazide to 7-alpha-OH-gliclazide in hepatocytes
   Gliclazide => 7-alpha-OH-gliclazide  (endoplasmic reticulum)
   Note: NOTES: Gliclazide is extensively metabolized in the liver (Davis et al., 2000) to at least eight identified metabolites (Oida et al., 1985; Campbell et al., 1991; Taylor et al., 1996). Tolylmethyl hydroxylation (to form methyl-hydroxy-gliclazide) followed by oxidation to the corresponding carboxylic acid (to form carboxygliclazide) is the major metabolic pathway of gliclazide. Gliclazide is extensively metabolised to at least 8 identified metabolites by three major metabolic routes: (a) oxidation of the tolyl group to carboxylic acid; (b) hydroxylation of the azabicyclo-octyl moiety; and (c) g

809. excretion of 7-beta-OH-gliclazide into bile
   7-beta-OH-gliclazide [cytoplasm] => 7-beta-OH-gliclazide [extracellular space]
   Note: NOTES: Gliclazide is extensively metabolized by the liver; its metabolites are excreted in both urine (60-70%) and feces (10-20%). Gliclazide undergoes extensive hepatic metabolic biotransformation to give seven inactive metabolites. These metabolites are excreted in urine and feces.

810. excretion of 7-beta-OH-gliclazide into hepatic vein
   7-beta-OH-gliclazide [extracellular space] => 7-beta-OH-gliclazide [cytoplasm]

811. excretion of 7-beta-OH-gliclazide into hepatic vein
   7-beta-OH-gliclazide [cytoplasm] => 7-beta-OH-gliclazide [extracellular space]

812. 7BHGLZitr
   7-beta-OH-gliclazide [cytoplasm] => 7-beta-OH-gliclazide [endoplasmic reticulum]

813. glucuronidation of 7-beta-OH-gliclazide-glucuronide in hepatocytes
   UDP-alpha-D-glucuronate(3-) + 7-beta-OH-gliclazide => 7-beta-OH-gliclazide-glucuronide  (endoplasmic reticulum)

814. 7BHGLZGLCitr
   7-beta-OH-gliclazide-glucuronide [endoplasmic reticulum] => 7-beta-OH-gliclazide-glucuronide [cytoplasm]

815. excretion of 7-beta-OH-gliclazide-glucuronide into bile
   7-beta-OH-gliclazide-glucuronide [cytoplasm] => 7-beta-OH-gliclazide-glucuronide [extracellular space]
   Note: NOTES: Gliclazide is extensively metabolized by the liver; its metabolites are excreted in both urine (60-70%) and feces (10-20%). Gliclazide undergoes extensive hepatic metabolic biotransformation to give seven inactive metabolites. These metabolites are excreted in urine and feces.

816. excretion of 7-beta-OH-gliclazide-glucuronide into hepatic vein
   7-beta-OH-gliclazide-glucuronide [extracellular space] => 7-beta-OH-gliclazide-glucuronide [cytoplasm]

817. excretion of 7-beta-OH-gliclazide-glucuronide into hepatic vein
   7-beta-OH-gliclazide-glucuronide [cytoplasm] => 7-beta-OH-gliclazide-glucuronide [extracellular space]

818. 7BHGLZGLCitr
   7-beta-OH-gliclazide-glucuronide [cytoplasm] => 7-beta-OH-gliclazide-glucuronide [endoplasmic reticulum]

819. 7BHGLZitr
   7-beta-OH-gliclazide [endoplasmic reticulum] => 7-beta-OH-gliclazide [cytoplasm]

820. oxidation of gliclazide to 7-beta-OH-gliclazide in hepatocytes, EC 1.14.13.-, 1.14.14.1
   Gliclazide => 7-beta-OH-gliclazide  (endoplasmic reticulum)
   Genes: HGNC:2621 or HGNC:2622 or HGNC:2623
   Note: NOTES: Gliclazide is extensively metabolized in the liver (Davis et al., 2000) to at least eight identified metabolites (Oida et al., 1985; Campbell et al., 1991; Taylor et al., 1996). Tolylmethyl hydroxylation (to form methyl-hydroxy-gliclazide) followed by oxidation to the corresponding carboxylic acid (to form carboxygliclazide) is the major metabolic pathway of gliclazide. Gliclazide is extensively metabolised to at least 8 identified metabolites by three major metabolic routes: (a) oxidation of the tolyl group to carboxylic acid; (b) hydroxylation of the azabicyclo-octyl moiety; and (c) g

821. uptake of allopurinol by the enterocytes
   allopurinol [extracellular space] => allopurinol [cytoplasm]
   Genes: HGNC:16484
   Note: NOTES: concentrative nuceloside transporters transport nucleosides and their derivatives like allopurinol and 5-flurouracil, and are located at the apical surface of the enterocytes

822. oxidation of allopurinol to oxypurinol in hepatocytes, EC 1.17.3.2, 1.2.3.1
   allopurinol => oxypurinol  (cytoplasm)
   Genes: HGNC:12805 or HGNC:553
   Note: NOTES: catalyzed by xanthine oxidase or aldehyde oxidoreductase. Approximately 90mg of oxypurinol formed from 100mg of allopurinol.

823. release of oxypurinol into portal blood
   oxypurinol [cytoplasm] => oxypurinol [extracellular space]
   Note: NOTES: release into the portal blood, same as allopurinol

824. uptake of oxypurinol by hepatocytes
   oxypurinol [extracellular space] => oxypurinol [cytoplasm]
   Genes: HGNC:10971
   Note: NOTES: OAT2 transporter mediated uptake of drugs at the sinusoidal membrane. Operates in an antiport system, however, counter ion species remains unknown.

825. uptake of oxypurinol by hepatocytes
   oxypurinol [cytoplasm] => oxypurinol [extracellular space]
   Genes: HGNC:10971
   Note: NOTES: OAT2 transporter mediated uptake of drugs at the sinusoidal membrane. Operates in an antiport system, however, counter ion species remains unknown.

826. release of oxypurinol into portal blood
   oxypurinol [extracellular space] => oxypurinol [cytoplasm]
   Note: NOTES: release into the portal blood, same as allopurinol

827. uptake of allopurinol by the hepatocytes
   allopurinol [cytoplasm] => allopurinol [extracellular space]
   Genes: HGNC:10971
   Note: NOTES: OAT2 transporter mediated uptake of drugs at the sinusoidal membrane. Operates in an antiport system, however, counter ion species remains unknown.

828. uptake of allopurinol by the enterocytes
   allopurinol [extracellular space] => allopurinol [cytoplasm]
   Genes: HGNC:11001 or HGNC:11002 or HGNC:16484
   Note: NOTES: concentrative nuceloside transporters transport nucleosides and their derivatives like allopurinol and 5-flurouracil, and are located at the apical surface of the enterocytes

829. uptake of allopurinol by the hepatocytes
   allopurinol [extracellular space] => allopurinol [cytoplasm]
   Genes: HGNC:10971
   Note: NOTES: OAT2 transporter mediated uptake of drugs at the sinusoidal membrane. Operates in an antiport system, however, counter ion species remains unknown.

830. efflux of acetaminophen by P-gp from the enterocytes into lumen, EC 3.6.3.44
   acetaminophen/paracetamol [cytoplasm] => acetaminophen/paracetamol [extracellular space]
   Genes: HGNC:40
   Note: NOTES: Manov et al concluded that acetaminophen is a P-glycoprotein substrate and P-glycoprotein is involved in acetaminophen transport and toxicity in HepG2 and Hep3B cells.

831. uptake of acetaminophen by enterocytes
   acetaminophen/paracetamol [extracellular space] => acetaminophen/paracetamol [cytoplasm]
   Note: NOTES: In rabbits, it is absorbed passively from the small intestine. In rats, suggest that the uptake of paracetamol is by a passive transport process and confirm the efficiency of paracetamol absorption observed indirectly by others.

832. ACMPitr
   acetaminophen/paracetamol [cytoplasm] => acetaminophen/paracetamol [endoplasmic reticulum]

833. glucuronidation of acetaminophen in hepatocytes, EC 2.4.1.17
   UDP-alpha-D-glucuronate(3-) + acetaminophen/paracetamol => Acetaminophen glucuronide  (endoplasmic reticulum)
   Genes: HGNC:12530 or HGNC:12538 or HGNC:12541

834. ACMPGLUitr
   Acetaminophen glucuronide [endoplasmic reticulum] => Acetaminophen glucuronide [cytoplasm]

835. efflux of acetaminophen-glucuronide-conjugate from enterocytes into portal blood
   Acetaminophen glucuronide [cytoplasm] => Acetaminophen glucuronide [extracellular space]
   Genes: HGNC:54
   Note: NOTES: ABCC3 at the basolateral surface aids in efflux of acetaminophen derivatives into the portal blood for uptake into the hepatocytes.

836. uptake of acetaminophen-glucuronide-conjugate by the hepatocytes
   Acetaminophen glucuronide [extracellular space] => Acetaminophen glucuronide [cytoplasm]
   Genes: HGNC:54
   Note: NOTES: ABCC3 at the sinusoidal surface of hepatocytes, aid in uptake of acetaminophen derivatives from the portal blood into the hepatocytes.

837. ACMPGLUitr
   Acetaminophen glucuronide [cytoplasm] => Acetaminophen glucuronide [endoplasmic reticulum]

838. NAPQIhr
   acetaminophen/paracetamol => N-acetyl-1,4-benzoquinone imine  (endoplasmic reticulum)

839. ACMPitr
   acetaminophen/paracetamol [endoplasmic reticulum] => acetaminophen/paracetamol [cytoplasm]

840. uptake of acetaminophen by enterocytes
   acetaminophen/paracetamol [cytoplasm] => acetaminophen/paracetamol [extracellular space]
   Note: NOTES: In rabbits, it is absorbed passively from the small intestine. In rats, suggest that the uptake of paracetamol is by a passive transport process and confirm the efficiency of paracetamol absorption observed indirectly by others.

841. uptake of acetaminophen by the hepatocytes
   acetaminophen/paracetamol [extracellular space] => acetaminophen/paracetamol [cytoplasm]
   Genes: HGNC:54
   Note: NOTES: ABCC3 at the sinusoidal surface of hepatocytes, aid in uptake of acetaminophen derivatives from the portal blood into the hepatocytes.

842. uptake of acetaminophen-glutathione-conjugate into the enterocytes
   acetaminophen glutathione conjugate [extracellular space] => acetaminophen glutathione conjugate [cytoplasm]

843. efflux of acetaminophen-glutathione-conjugate from enterocytes into portal blood
   acetaminophen glutathione conjugate [cytoplasm] => acetaminophen glutathione conjugate [extracellular space]
   Genes: HGNC:54
   Note: NOTES: ABCC3 at the basolateral surface aids in efflux of acetaminophen derivatives into the portal blood for uptake into the hepatocytes.

844. uptake of acetaminophen-glutathione-conjugate by the hepatocytes
   acetaminophen glutathione conjugate [extracellular space] => acetaminophen glutathione conjugate [cytoplasm]
   Genes: HGNC:54
   Note: NOTES: ABCC3 at the sinusoidal surface of hepatocytes, aid in uptake of acetaminophen derivatives from the portal blood into the hepatocytes.

845. ACMPGLUTitr
   acetaminophen glutathione conjugate [cytoplasm] => acetaminophen glutathione conjugate [endoplasmic reticulum]

846. ACMPGLUTTRsc
   acetaminophen glutathione conjugate => L-glutamate(1-) + cysteine-conjugate-acetaminophen + glycine  (endoplasmic reticulum)

847. CYSACMPitr
   cysteine-conjugate-acetaminophen [endoplasmic reticulum] => cysteine-conjugate-acetaminophen [cytoplasm]

848. efflux of cysteine-conjugate-acetaminophen into hepatic vein
   cysteine-conjugate-acetaminophen [cytoplasm] => cysteine-conjugate-acetaminophen [extracellular space]
   Note: NOTES: The urinary metabolites after a therapeutic dose of paracetamol were identified as free paracetamol, paracetamol sulphate, 3-hydroxy-paracetamol-3-sulphate, 3-methoxy-paracetamol sulphate, paracetamol glucuronide, 3-methoxy-paracetamol glucuronide, paracetamol 3-cysteine conjugate and paracetamol 3-mercapturate.

849. CYSACMPitr
   cysteine-conjugate-acetaminophen [cytoplasm] => cysteine-conjugate-acetaminophen [endoplasmic reticulum]

850. ACMPGLUTitr
   acetaminophen glutathione conjugate [endoplasmic reticulum] => acetaminophen glutathione conjugate [cytoplasm]

851. uptake of acetaminophen-glutathione-conjugate into the enterocytes
   acetaminophen glutathione conjugate [cytoplasm] => acetaminophen glutathione conjugate [extracellular space]

852. alternative pathway for formation of AM19 from AM1 in hepatocytes, EC 1.14.13.-, 1.14.14.1
   AM1 (cyclosporine) => AM19 (cyclosporine)  (endoplasmic reticulum)
   Genes: HGNC:2637 or HGNC:2638
   Note: NOTES: Alternative mechanism for formation of AM19 metabolite of cyclosporine, based on in vitro studies using human liver microsomes.

853. AM19CSitr
   AM19 (cyclosporine) [endoplasmic reticulum] => AM19 (cyclosporine) [cytoplasm]

854. efflux of AM19-cyclosporine into bile
   AM19 (cyclosporine) [cytoplasm] => AM19 (cyclosporine) [extracellular space]
   Evidence: PMID 9626758
   Note: NOTES: No transport protein has been identified. Hepatic ABCB1 transporter is inhibited by cyclosporine. In rat studies,  Cyclosporine A entered hepatocytes by passive diffusion and was secreted by p-glycoprotein (PMID: 9626758).

855. efflux of AM19-cyclosporine into hepatic vein
   AM19 (cyclosporine) [extracellular space] => AM19 (cyclosporine) [cytoplasm]
   Evidence: PMID 9626758
   Note: NOTES: No transport protein has been identified. Hepatic ABCB1 transporter is inhibited by cyclosporine. In rat studies,  Cyclosporine A entered hepatocytes by passive diffusion and was secreted by p-glycoprotein (PMID: 9626758).

856. efflux of AM19-cyclosporine into hepatic vein
   AM19 (cyclosporine) [cytoplasm] => AM19 (cyclosporine) [extracellular space]
   Evidence: PMID 9626758
   Note: NOTES: No transport protein has been identified. Hepatic ABCB1 transporter is inhibited by cyclosporine. In rat studies,  Cyclosporine A entered hepatocytes by passive diffusion and was secreted by p-glycoprotein (PMID: 9626758).

857. AM19CSitr
   AM19 (cyclosporine) [cytoplasm] => AM19 (cyclosporine) [endoplasmic reticulum]

858. oxidation of AM9 to AM19 (cyclosporine) in hepatocytes
   AM9 (cyclosporine) => AM19 (cyclosporine)  (endoplasmic reticulum)
   Note: NOTES: Christians et al. (1991e) proposed a metabolic pathway after metabolism of cyclosporin metabolites with a defined structure by human liver microsomes, identification of the metabolites generated and further metabolism of these isolated metabolites. 1986). It consists of four main branches originating from metabolites AM l, AM9, AM lc and AM4N of which AM 1, AM9 and AM4N are considered to be first generation metabolites, originating directly from cyclosporin.

859. oxidation of AM1c to AM1Ac in hepatocytes (alternative mechanism)
   AM1c (cyclosporine) => AM1Ac (cyclosporine)  (endoplasmic reticulum)

860. AM1ACCSitr
   AM1Ac (cyclosporine) [endoplasmic reticulum] => AM1Ac (cyclosporine) [cytoplasm]

861. efflux of AM1Ac-cyclosporine into hepatic vein
   AM1Ac (cyclosporine) [cytoplasm] => AM1Ac (cyclosporine) [extracellular space]
   Evidence: PMID 9626758
   Note: NOTES: No transport protein has been identified. Hepatic ABCB1 transporter is inhibited by cyclosporine. In rat studies,  Cyclosporine A entered hepatocytes by passive diffusion and was secreted by p-glycoprotein (PMID: 9626758).

862. efflux of AM1Ac-cyclosporine into hepatic vein
   AM1Ac (cyclosporine) [extracellular space] => AM1Ac (cyclosporine) [cytoplasm]
   Evidence: PMID 9626758
   Note: NOTES: No transport protein has been identified. Hepatic ABCB1 transporter is inhibited by cyclosporine. In rat studies,  Cyclosporine A entered hepatocytes by passive diffusion and was secreted by p-glycoprotein (PMID: 9626758).

863. AM1ACCSitr
   AM1Ac (cyclosporine) [cytoplasm] => AM1Ac (cyclosporine) [endoplasmic reticulum]

864. formation of AM1A-cyclosporine in hepatocytes
   AM1AL (cyclosporine) => AM1A (cyclosporine)  (endoplasmic reticulum)

865. AM1ACSitr
   AM1A (cyclosporine) [endoplasmic reticulum] => AM1A (cyclosporine) [cytoplasm]

866. efflux of AM1A-cyclosporine into bile
   AM1A (cyclosporine) [cytoplasm] => AM1A (cyclosporine) [extracellular space]
   Evidence: PMID 9626758
   Note: NOTES: No transport protein has been identified. Hepatic ABCB1 transporter is inhibited by cyclosporine. In rat studies,  Cyclosporine A entered hepatocytes by passive diffusion and was secreted by p-glycoprotein (PMID: 9626758).

867. efflux of AM1A (cyclosporine) into portal blood
   AM1A (cyclosporine) [extracellular space] => AM1A (cyclosporine) [cytoplasm]
   Note: NOTES: No transporter identified, reaction added based on physiological evidence. The following metabolites were generated by human small intestinal microsomes: AM1, AM9, AM4N, AM1A, and AM1AL. The metabolite pattern was similar to that after metabolism by liver microsomes.

868. efflux of AM1A (cyclosporine) into portal blood
   AM1A (cyclosporine) [cytoplasm] => AM1A (cyclosporine) [extracellular space]
   Note: NOTES: No transporter identified, reaction added based on physiological evidence. The following metabolites were generated by human small intestinal microsomes: AM1, AM9, AM4N, AM1A, and AM1AL. The metabolite pattern was similar to that after metabolism by liver microsomes.

869. AM1ACSitr
   AM1A (cyclosporine) [cytoplasm] => AM1A (cyclosporine) [endoplasmic reticulum]

870. formation of AM1AL-cyclosporine in hepatocytes
   AM1 (cyclosporine) => AM1AL (cyclosporine)  (cytoplasm)
   Note: NOTES: Christians et al. (1991e) proposed a metabolic pathway after metabolism of cyclosporin metabolites with a defined structure by human liver microsomes, identification of the metabolites generated and further metabolism of these isolated metabolites. 1986). It consists of four main branches originating from metabolites AM l, AM9, AM lc and AM4N of which AM 1, AM9 and AM4N are considered to be first generation metabolites, originating directly from cyclosporin.

871. efflux of AM1AL-cyclosporine into bile
   AM1AL (cyclosporine) [cytoplasm] => AM1AL (cyclosporine) [extracellular space]
   Evidence: PMID 9626758
   Note: NOTES: No transport protein has been identified. Hepatic ABCB1 transporter is inhibited by cyclosporine. In rat studies,  Cyclosporine A entered hepatocytes by passive diffusion and was secreted by p-glycoprotein (PMID: 9626758).

872. efflux of AM1AL (cyclosporine) into portal blood
   AM1AL (cyclosporine) [extracellular space] => AM1AL (cyclosporine) [cytoplasm]
   Note: NOTES: No transporter identified, reaction added based on physiological evidence. The following metabolites were generated by human small intestinal microsomes: AM1, AM9, AM4N, AM1A, and AM1AL. The metabolite pattern was similar to that after metabolism by liver microsomes.

873. efflux of AM1AL (cyclosporine) into portal blood
   AM1AL (cyclosporine) [cytoplasm] => AM1AL (cyclosporine) [extracellular space]
   Note: NOTES: No transporter identified, reaction added based on physiological evidence. The following metabolites were generated by human small intestinal microsomes: AM1, AM9, AM4N, AM1A, and AM1AL. The metabolite pattern was similar to that after metabolism by liver microsomes.

874. AM1ALCSitr
   AM1AL (cyclosporine) [cytoplasm] => AM1AL (cyclosporine) [endoplasmic reticulum]

875. AM1ALCSitr
   AM1AL (cyclosporine) [endoplasmic reticulum] => AM1AL (cyclosporine) [cytoplasm]

876. oxidation of AM1c to AM1c9 in hepatocytes (alternative mechanism)
   AM1c (cyclosporine) => AM1c9 (cyclosporine)  (endoplasmic reticulum)
   Note: NOTES: Alternative mechanism for formation of AM1c9 metabolite of cyclosporine, based on in vitro studies using human liver microsomes.

877. AM1C9CSitr
   AM1c9 (cyclosporine) [endoplasmic reticulum] => AM1c9 (cyclosporine) [cytoplasm]

878. efflux of AM1c9-cyclosporine into bile
   AM1c9 (cyclosporine) [cytoplasm] => AM1c9 (cyclosporine) [extracellular space]
   Evidence: PMID 9626758
   Note: NOTES: No transport protein has been identified. Hepatic ABCB1 transporter is inhibited by cyclosporine. In rat studies,  Cyclosporine A entered hepatocytes by passive diffusion and was secreted by p-glycoprotein (PMID: 9626758).

879. efflux of AM1c9-cyclosporine into hepatic vein
   AM1c9 (cyclosporine) [extracellular space] => AM1c9 (cyclosporine) [cytoplasm]
   Evidence: PMID 9626758
   Note: NOTES: No transport protein has been identified. Hepatic ABCB1 transporter is inhibited by cyclosporine. In rat studies,  Cyclosporine A entered hepatocytes by passive diffusion and was secreted by p-glycoprotein (PMID: 9626758).

880. efflux of AM1c9-cyclosporine into hepatic vein
   AM1c9 (cyclosporine) [cytoplasm] => AM1c9 (cyclosporine) [extracellular space]
   Evidence: PMID 9626758
   Note: NOTES: No transport protein has been identified. Hepatic ABCB1 transporter is inhibited by cyclosporine. In rat studies,  Cyclosporine A entered hepatocytes by passive diffusion and was secreted by p-glycoprotein (PMID: 9626758).

881. AM1C9CSitr
   AM1c9 (cyclosporine) [cytoplasm] => AM1c9 (cyclosporine) [endoplasmic reticulum]

882. oxidation of cyclosporine to AM1c in hepatocytes
   cyclosporine => AM1c (cyclosporine)  (endoplasmic reticulum)
   Note: NOTES: Christians et al. (1991e) proposed a metabolic pathway after metabolism of cyclosporin metabolites with a defined structure by human liver microsomes, identification of the metabolites generated and further metabolism of these isolated metabolites. 1986). It consists of four main branches originating from metabolites AM l, AM9, AM lc and AM4N of which AM 1, AM9 and AM4N are considered to be first generation metabolites, originating directly from cyclosporin.

883. glucuronidation of AM1c in hepatocytes
   UDP-alpha-D-glucuronate(3-) + AM1c (cyclosporine) => AM1c-glucuronide (cyclosporine)  (endoplasmic reticulum)

884. AM1CGLCitr
   AM1c-glucuronide (cyclosporine) [endoplasmic reticulum] => AM1c-glucuronide (cyclosporine) [cytoplasm]

885. efflux of AM1c-glucuronide into bile
   AM1c-glucuronide (cyclosporine) [cytoplasm] => AM1c-glucuronide (cyclosporine) [extracellular space]
   Evidence: PMID 9626758
   Note: NOTES: No transport protein has been identified. Hepatic ABCB1 transporter is inhibited by cyclosporine. In rat studies,  Cyclosporine A entered hepatocytes by passive diffusion and was secreted by p-glycoprotein (PMID: 9626758).

886. AM1CGLCitr
   AM1c-glucuronide (cyclosporine) [cytoplasm] => AM1c-glucuronide (cyclosporine) [endoplasmic reticulum]

887. AM1CCSitr
   AM1c (cyclosporine) [endoplasmic reticulum] => AM1c (cyclosporine) [cytoplasm]

888. efflux of AM1c-cyclosporine into bile
   AM1c (cyclosporine) [cytoplasm] => AM1c (cyclosporine) [extracellular space]
   Evidence: PMID 9626758
   Note: NOTES: No transport protein has been identified. Hepatic ABCB1 transporter is inhibited by cyclosporine. In rat studies,  Cyclosporine A entered hepatocytes by passive diffusion and was secreted by p-glycoprotein (PMID: 9626758).

889. efflux of AM1c-cyclosporine into hepatic vein
   AM1c (cyclosporine) [extracellular space] => AM1c (cyclosporine) [cytoplasm]
   Evidence: PMID 9626758
   Note: NOTES: No transport protein has been identified. Hepatic ABCB1 transporter is inhibited by cyclosporine. In rat studies,  Cyclosporine A entered hepatocytes by passive diffusion and was secreted by p-glycoprotein (PMID: 9626758).

890. efflux of AM1c-cyclosporine into hepatic vein
   AM1c (cyclosporine) [cytoplasm] => AM1c (cyclosporine) [extracellular space]
   Evidence: PMID 9626758
   Note: NOTES: No transport protein has been identified. Hepatic ABCB1 transporter is inhibited by cyclosporine. In rat studies,  Cyclosporine A entered hepatocytes by passive diffusion and was secreted by p-glycoprotein (PMID: 9626758).

891. AM1CCSitr
   AM1c (cyclosporine) [cytoplasm] => AM1c (cyclosporine) [endoplasmic reticulum]

892. oxidation of cyclosporine to AM1 in hepatocytes, EC 1.14.13.-, 1.14.14.1
   cyclosporine => AM1 (cyclosporine)  (endoplasmic reticulum)
   Genes: HGNC:2637 or HGNC:2638
   Note: NOTES: Christians et al. (1991e) proposed a metabolic pathway after metabolism of cyclosporin metabolites with a defined structure by human liver microsomes, identification of the metabolites generated and further metabolism of these isolated metabolites. 1986). It consists of four main branches originating from metabolites AM l, AM9, AM lc and AM4N of which AM 1, AM9 and AM4N are considered to be first generation metabolites, originating directly from cyclosporin.

893. AM1CSAitr
   AM1 (cyclosporine) [endoplasmic reticulum] => AM1 (cyclosporine) [cytoplasm]

894. efflux of AM1 (cyclosporine) into portal blood
   AM1 (cyclosporine) [cytoplasm] => AM1 (cyclosporine) [extracellular space]
   Note: NOTES: No transporter identified, reaction added based on physiological evidence. The following metabolites were generated by human small intestinal microsomes: AM1, AM9, AM4N, AM1A, and AM1AL. The metabolite pattern was similar to that after metabolism by liver microsomes.

895. efflux of AM1 (cyclosporine) into portal blood
   AM1 (cyclosporine) [extracellular space] => AM1 (cyclosporine) [cytoplasm]
   Note: NOTES: No transporter identified, reaction added based on physiological evidence. The following metabolites were generated by human small intestinal microsomes: AM1, AM9, AM4N, AM1A, and AM1AL. The metabolite pattern was similar to that after metabolism by liver microsomes.

896. efflux of AM1-cyclosporine into bile
   AM1 (cyclosporine) [cytoplasm] => AM1 (cyclosporine) [extracellular space]
   Evidence: PMID 9626758
   Note: NOTES: No transport protein has been identified. Hepatic ABCB1 transporter is inhibited by cyclosporine. In rat studies,  Cyclosporine A entered hepatocytes by passive diffusion and was secreted by p-glycoprotein (PMID: 9626758).

897. AM1CSAitr
   AM1 (cyclosporine) [cytoplasm] => AM1 (cyclosporine) [endoplasmic reticulum]

898. oxidation of cyclosporine to AM9 in hepatocytes, EC 1.14.13.-, 1.14.14.1
   cyclosporine => AM9 (cyclosporine)  (endoplasmic reticulum)
   Genes: HGNC:2637 or HGNC:2638
   Note: NOTES: Christians et al. (1991e) proposed a metabolic pathway after metabolism of cyclosporin metabolites with a defined structure by human liver microsomes, identification of the metabolites generated and further metabolism of these isolated metabolites. 1986). It consists of four main branches originating from metabolites AM l, AM9, AM lc and AM4N of which AM 1, AM9 and AM4N are considered to be first generation metabolites, originating directly from cyclosporin.

899. AM9CSAitr
   AM9 (cyclosporine) [endoplasmic reticulum] => AM9 (cyclosporine) [cytoplasm]

900. efflux of AM9-cyclosporine into bile
   AM9 (cyclosporine) [cytoplasm] => AM9 (cyclosporine) [extracellular space]
   Evidence: PMID 9626758
   Note: NOTES: No transport protein has been identified. Hepatic ABCB1 transporter is inhibited by cyclosporine. In rat studies,  Cyclosporine A entered hepatocytes by passive diffusion and was secreted by p-glycoprotein (PMID: 9626758).

901. efflux of AM9 (cyclosporine) into portal blood
   AM9 (cyclosporine) [extracellular space] => AM9 (cyclosporine) [cytoplasm]
   Note: NOTES: No transporter identified, reaction added based on physiological evidence. The following metabolites were generated by human small intestinal microsomes: AM1, AM9, AM4N, AM1A, and AM1AL. The metabolite pattern was similar to that after metabolism by liver microsomes.

902. efflux of AM9 (cyclosporine) into portal blood
   AM9 (cyclosporine) [cytoplasm] => AM9 (cyclosporine) [extracellular space]
   Note: NOTES: No transporter identified, reaction added based on physiological evidence. The following metabolites were generated by human small intestinal microsomes: AM1, AM9, AM4N, AM1A, and AM1AL. The metabolite pattern was similar to that after metabolism by liver microsomes.

903. AM9CSAitr
   AM9 (cyclosporine) [cytoplasm] => AM9 (cyclosporine) [endoplasmic reticulum]

904. uptake of atorvastatin by enterocytes by MCT1
   atorvastatin-acid [extracellular space] => atorvastatin-acid [cytoplasm]
   Genes: HGNC:10922

905. efflux of atorvastatin acid by P-gp from the enterocytes into lumen, EC 3.6.3.44
   atorvastatin-acid [cytoplasm] => atorvastatin-acid [extracellular space]
   Genes: HGNC:40
   Note: NOTES: Wu et al showed that atorvastatin was secreted across the apical surface of Caco-2 cell monolayers via P-glycoprotein-mediated efflux.

906. uptake of atorvastatin by enterocytes
   atorvastatin-acid [extracellular space] => atorvastatin-acid [cytoplasm]
   Genes: HGNC:10962
   Note: NOTES: OATP2B1 expressed at the apical surface of enterocytes mediates uptake of atrovastatin. The transporter is an organic anion antiporter.

907. lactonization of atorvastatin in hepatocytes
   atorvastatin-acid => atorvastatin-lactone  (cytoplasm)
   Note: NOTES: interconversion of lactone and acid forms of atorvastatin.

908. conversion of lactone to acid form of atorvastatin in hepatocytes, EC 3.1.1.2
   atorvastatin-lactone => atorvastatin-acid  (cytoplasm)
   Genes: HGNC:9206
   Note: NOTES: interconversion of lactone and acid forms of atorvastatin.

909. ATVACIDitr
   atorvastatin-acid [cytoplasm] => atorvastatin-acid [endoplasmic reticulum]

910. glucuronidation of atorvastatin to atorvastatin acyl glucuronide (G2) in hepatocytes, EC 2.4.1.17
   UDP-alpha-D-glucuronate(3-) + atorvastatin-acid => atorvastatin-acyl-glucuronide / G2  (endoplasmic reticulum)
   Genes: HGNC:12530 or HGNC:12535 or HGNC:12536 or HGNC:12540 or HGNC:12554

911. spontaneous conversion of glucuronide (G2) to lactone form of atorvastatin
   atorvastatin-acyl-glucuronide / G2 => D-glucuronate + atorvastatin-lactone  (endoplasmic reticulum)

912. glucuronidation of atorvastatin lactone to atorvastain lactone ether glucuronide (G3) in hepatocytes, EC 2.4.1.17
   UDP-alpha-D-glucuronate(3-) + atorvastatin-lactone => atorvastatin-lactone-ether-glucuronide / G3  (endoplasmic reticulum)
   Genes: HGNC:12530 or HGNC:12535 or HGNC:12536 or HGNC:12540 or HGNC:12554

913. spontaneous conversion of atorvastain lactone ether glucuronide (G3) to atorvastatin-lactone in hepatocytes
   atorvastatin-lactone-ether-glucuronide / G3 => D-glucuronate + atorvastatin-lactone  (endoplasmic reticulum)

914. ATVLACitr
   atorvastatin-lactone [endoplasmic reticulum] => atorvastatin-lactone [cytoplasm]

915. efflux of atorvastatin lactone by P-gp from the enterocytes into lumen, EC 3.6.3.44
   atorvastatin-lactone [cytoplasm] => atorvastatin-lactone [extracellular space]
   Genes: HGNC:40
   Note: NOTES: Bogman et al. (2001) confirmed that simvastatin, lovastatin, and atorvastatin were P-glycoprotein inhibitors, whereas pravastatin was not. The lactone form of all three statins (i.e., atorvastatin, lovastatin, and simvastatin) exhibited more potent P-glycoprotein inhibition compared with their corresponding acid forms. The IC50 values were similar among the three lactones and up to 10-fold lower compared with their acid form. Pravastatin (acid form only), although much more hydrophilic compared with other three statins in the acid form, showed similar weak inhibition.

916. uptake of atorvastatin-lactone into hepatocytes
   atorvastatin-lactone [extracellular space] => atorvastatin-lactone [cytoplasm]
   Genes: HGNC:10959 or HGNC:10962

917. ATVLACitr
   atorvastatin-lactone [cytoplasm] => atorvastatin-lactone [endoplasmic reticulum]

918. uptake of atorvastatin-lactone into hepatocytes
   atorvastatin-lactone [cytoplasm] => atorvastatin-lactone [extracellular space]
   Genes: HGNC:10959 or HGNC:10962

919. passive diffusion of atorvastatin lactone into hepatocytes
   atorvastatin-lactone [extracellular space] => atorvastatin-lactone [cytoplasm]
   Evidence: PMID 14531725
   Note: NOTES: Atorvastatin, cerivastatin and pitavastatin undergo more often passive diffusion. The intestinal permeability of atorvastatin is high at the physiologically relevant intestinal luminal pH of 6-6.5 and predicts complete absoprtion (PMID: 14531725).

920. passive diffusion of atorvastatin lactone into hepatocytes
   atorvastatin-lactone [cytoplasm] => atorvastatin-lactone [extracellular space]
   Evidence: PMID 14531725
   Note: NOTES: Atorvastatin, cerivastatin and pitavastatin undergo more often passive diffusion. The intestinal permeability of atorvastatin is high at the physiologically relevant intestinal luminal pH of 6-6.5 and predicts complete absoprtion (PMID: 14531725).

921. glucuronidation of atorvastatin to atorvastatin ether glucuronide (G1) in hepatocytes, EC 2.4.1.17
   2 UDP-alpha-D-glucuronate(3-) + atorvastatin-acid => atorvastatin-ether-glucuronide -G1  (endoplasmic reticulum)
   Genes: HGNC:12535 or HGNC:12536 or HGNC:12541